AGORA2 Enterococcus saccharolyticus DSM8903: Transport, extracellular
Organism: Enterococcus saccharolyticus DSM8903
115 reactions and 68 genes.

1. 1,2 diacylglycerol transport (extracellular to cytoplasm, n-C18:0) (12DGR180ti)
   1,2-Diacyl-sn-glycerol (dioctadecanoyl, n-C18:0) [extracellular space] -> 1,2-Diacyl-sn-glycerol (dioctadecanoyl, n-C18:0) [cytosol]

2. S-Propane-1,2-diol facilitated transport (12PPDt)
   (S)-propane-1,2-diol [extracellular space] <-> (S)-propane-1,2-diol [cytosol]

3. 4-Hydroxybenzoate transport via proton symport (4HBZt2)
   4-hydroxybenzoate [extracellular space] + proton [extracellular space] <-> 4-hydroxybenzoate [cytosol] + proton [cytosol]

4. N-acetylglucosamine transport via proton symport irreversible (ACGAMt2)
   N-acetyl-D-glucosamine [extracellular space] + proton [extracellular space] -> N-acetyl-D-glucosamine [cytosol] + proton [cytosol]

5. N-Acetyl-D-glucosamine transport via PEP:Pyr PTS (ACGApts), EC 2.7.1.69
   N-acetyl-D-glucosamine [extracellular space] + Phosphoenolpyruvate [cytosol] -> N-acetyl-D-glucosamine 6-phosphate(2-) [cytosol] + Pyruvate [cytosol]
   Genes: unknown genes and g.1031.peg.1911

6. acetate transporter (ACtr)
   Acetate [extracellular space] <-> Acetate [cytosol]

7. Adenosylcobalamin transport via ABC system (ADOCBLabc)
   Adenosylcobalamin [extracellular space] + ATP [cytosol] + Water [cytosol] -> Adenosylcobalamin [cytosol] + ADP [cytosol] + proton [cytosol] + hydrogenphosphate [cytosol]
   Genes: g.1031.peg.224 and g.1031.peg.771 and g.1031.peg.907

8. L-alanyl-L-aspartate transport via ABC system (ALAASPabc)
   L-alanyl-L-aspartate [extracellular space] + ATP [cytosol] + Water [cytosol] -> ADP [cytosol] + L-alanyl-L-aspartate [cytosol] + proton [cytosol] + hydrogenphosphate [cytosol]
   Genes: (g.1031.peg.69 or g.1031.peg.2239) or g.1031.peg.628 or (g.1031.peg.194 or g.1031.peg.2967) or (g.1031.peg.2479 or g.1031.peg.2130 or g.1031.peg.433)

9. L-alanyl-L-glutamine transport via ABC system (ALAGLNabc)
   L-alanyl-L-glutamine [extracellular space] + ATP [cytosol] + Water [cytosol] -> ADP [cytosol] + L-alanyl-L-glutamine [cytosol] + proton [cytosol] + hydrogenphosphate [cytosol]
   Genes: (g.1031.peg.2239 or g.1031.peg.69) or g.1031.peg.628 or (g.1031.peg.2967 or g.1031.peg.194) or (g.1031.peg.2130 or g.1031.peg.433 or g.1031.peg.2479)

10. L-alanyl-L-glutamate transport via ABC system (ALAGLUabc)
   L-alanyl-L-glutamate [extracellular space] + ATP [cytosol] + Water [cytosol] -> ADP [cytosol] + L-alanyl-L-glutamate [cytosol] + proton [cytosol] + hydrogenphosphate [cytosol]
   Genes: (g.1031.peg.69 or g.1031.peg.2239) or g.1031.peg.628 or (g.1031.peg.194 or g.1031.peg.2967) or (g.1031.peg.433 or g.1031.peg.2130 or g.1031.peg.2479)

11. L-alanylglycine transport via ABC system (ALAGLYabc)
   L-alanylglycine [extracellular space] + ATP [cytosol] + Water [cytosol] -> ADP [cytosol] + L-alanylglycine [cytosol] + proton [cytosol] + hydrogenphosphate [cytosol]
   Genes: (g.1031.peg.69 or g.1031.peg.2239) or g.1031.peg.628 or (g.1031.peg.194 or g.1031.peg.2967) or (g.1031.peg.433 or g.1031.peg.2130 or g.1031.peg.2479)

12. L-alanyl-L-histidine transport via ABC system (ALAHISabc)
   L-alanyl-L-histidine [extracellular space] + ATP [cytosol] + Water [cytosol] -> ADP [cytosol] + L-alanyl-L-histidine [cytosol] + proton [cytosol] + hydrogenphosphate [cytosol]
   Genes: (g.1031.peg.69 or g.1031.peg.2239) or g.1031.peg.628 or (g.1031.peg.2967 or g.1031.peg.194) or (g.1031.peg.2479 or g.1031.peg.2130 or g.1031.peg.433)

13. L-alanyl-L-leucine transport via ABC system (ALALEUabc)
   L-alanyl-L-leucine [extracellular space] + ATP [cytosol] + Water [cytosol] -> ADP [cytosol] + L-alanyl-L-leucine [cytosol] + proton [cytosol] + hydrogenphosphate [cytosol]
   Genes: (g.1031.peg.69 or g.1031.peg.2239) or g.1031.peg.628 or (g.1031.peg.194 or g.1031.peg.2967) or (g.1031.peg.433 or g.1031.peg.2130 or g.1031.peg.2479)

14. L-alanyl-L-threonine transport via ABC system (ALATHRabc)
   L-alanyl-L-threonine [extracellular space] + ATP [cytosol] + Water [cytosol] -> ADP [cytosol] + L-alanyl-L-threonine [cytosol] + proton [cytosol] + hydrogenphosphate [cytosol]
   Genes: (g.1031.peg.2239 or g.1031.peg.69) or g.1031.peg.628 or (g.1031.peg.194 or g.1031.peg.2967) or (g.1031.peg.2479 or g.1031.peg.2130 or g.1031.peg.433)

15. L-Alanine Reversible Transport via Proton Symport (ALAt2r)
   L-alanine [extracellular space] + proton [extracellular space] <-> L-alanine [cytosol] + proton [cytosol]

16. arbutin transport via PEP:Pyr PTS (ARBTpts)
   Arbutin [extracellular space] + Phosphoenolpyruvate [cytosol] -> Arbutin 6-phosphate [cytosol] + Pyruvate [cytosol]
   Genes: unknown genes and g.1031.peg.1911 and unknown genes

17. L-arabinose transport via ABC system (ARBabc), EC 3.6.3.17
   L-arabinose [extracellular space] + ATP [cytosol] + Water [cytosol] -> ADP [cytosol] + L-arabinose [cytosol] + proton [cytosol] + hydrogenphosphate [cytosol]
   Genes: (g.1031.peg.2446 and g.1031.peg.2453 and unknown gene) or g.1031.peg.1312

18. L-arganine reversible transport via proton symport (ARGt2r)
   L-arginine [extracellular space] + proton [extracellular space] <-> L-arginine [cytosol] + proton [cytosol]

19. L-asparagine reversible transport via proton symport (ASNt2r)
   L-asparagine [extracellular space] + proton [extracellular space] <-> L-asparagine [cytosol] + proton [cytosol]

20. L-aspartate reversible transport via proton symport (ASPt2r)
   L-aspartate [extracellular space] + proton [extracellular space] <-> L-aspartate [cytosol] + proton [cytosol]

21. Biotin transport via ABC system (BTNabc)
   ATP [cytosol] + Biotin [extracellular space] + Water [cytosol] -> ADP [cytosol] + Biotin [cytosol] + proton [cytosol] + hydrogenphosphate [cytosol]
   Genes: g.1031.peg.1111 or g.1031.peg.2009

22. Benzamide transport via proton symport (BZAMt2r)
   Benzamide [extracellular space] + proton [extracellular space] <-> Benzamide [cytosol] + proton [cytosol]

23. beta-glucuronidase reaction product export Benzoate (BZte)
   benzoate [cytosol] -> benzoate [extracellular space]

24. Calcium transport via proton antiport, irreversible (CAt4i)
   calcium(2+) [extracellular space] + proton [cytosol] -> calcium(2+) [cytosol] + proton [extracellular space]

25. Cob(1)alamin transport via ABC system (CBL1abc), EC 3.6.3.33
   ATP [cytosol] + Cob(I)alamin [extracellular space] + Water [cytosol] -> ADP [cytosol] + Cob(I)alamin [cytosol] + proton [cytosol] + hydrogenphosphate [cytosol]
   Genes: g.1031.peg.907 and g.1031.peg.771 and g.1031.peg.224 and unknown gene

26. Cob(II)alamin transport via ABC system (CBL2abc)
   ATP [cytosol] + Cob(II)alamin [extracellular space] + Water [cytosol] -> ADP [cytosol] + Cob(II)alamin [cytosol] + proton [cytosol] + hydrogenphosphate [cytosol]
   Genes: g.1031.peg.771 and g.1031.peg.224 and g.1031.peg.907

27. Cellobiose transport via ATP transporter (CELLBabc)
   ATP [cytosol] + cellobiose [extracellular space] + Water [cytosol] -> ADP [cytosol] + cellobiose [cytosol] + proton [cytosol] + hydrogenphosphate [cytosol]

28. L-cysteinylglycine transport via ABC system (CGLYabc)
   ATP [cytosol] + L-cysteinylglycine [extracellular space] + Water [cytosol] -> ADP [cytosol] + L-cysteinylglycine [cytosol] + proton [cytosol] + hydrogenphosphate [cytosol]
   Genes: (g.1031.peg.2239 or g.1031.peg.69) or g.1031.peg.628 or (g.1031.peg.194 or g.1031.peg.2967) or (g.1031.peg.2479 or g.1031.peg.2130 or g.1031.peg.433)

29. CO2 Transporter via Diffusion (CO2t)
   Carbon dioxide [extracellular space] <-> Carbon dioxide [cytosol]

30. cobalt transport in/out via permease (no H+) (COBALTt5)
   Co2+ [cytosol] <-> Co2+ [extracellular space]

31. Copper transport via ABC system (Cuabc), EC 3.6.3.4
   ATP [cytosol] + Cu2+ [extracellular space] + Water [cytosol] -> ADP [cytosol] + Cu2+ [cytosol] + proton [cytosol] + hydrogenphosphate [cytosol]

32. M-diaminopimelic acid ABC transport (DAPabc)
   meso-2,6-Diaminoheptanedioate [extracellular space] + ATP [cytosol] + Water [cytosol] -> meso-2,6-Diaminoheptanedioate [cytosol] + ADP [cytosol] + proton [cytosol] + hydrogenphosphate [cytosol]

33. Deoxyribose transport via ABC system (DRIBabc)
   ATP [cytosol] + 2-deoxy-D-ribose [extracellular space] + Water [cytosol] -> ADP [cytosol] + 2-deoxy-D-ribose [cytosol] + proton [cytosol] + hydrogenphosphate [cytosol]
   Genes: (g.1031.peg.2086 or g.1031.peg.2517 or g.1031.peg.2381) and unknown genes and (g.1031.peg.1569 or g.1031.peg.2443 or g.1031.peg.2399)

34. Ethanolamine transport in via proton symport (ETHAt2)
   Ethanolamine [extracellular space] + proton [extracellular space] -> Ethanolamine [cytosol] + proton [cytosol]
   Genes: g.1031.peg.2149

35. iron (II) transport via ABC system (FE2abc)
   ATP [cytosol] + Fe2+ [extracellular space] + Water [cytosol] -> ADP [cytosol] + Fe2+ [cytosol] + proton [cytosol] + hydrogenphosphate [cytosol]
   Genes: g.1031.peg.1311

36. iron (III) transport via ABC system (FE3abc), EC 3.6.3.30
   ATP [cytosol] + Fe3+ [extracellular space] + Water [cytosol] -> ADP [cytosol] + Fe3+ [cytosol] + proton [cytosol] + hydrogenphosphate [cytosol]

37. Folate Transport via Proton Symport (FOLt)
   Folate [extracellular space] + proton [extracellular space] <-> Folate [cytosol] + proton [cytosol]

38. D-fructose transport via PEP:Pyr PTS (FRUpts)
   D-Fructose [extracellular space] + Phosphoenolpyruvate [cytosol] -> D-Fructose 1-phosphate [cytosol] + Pyruvate [cytosol]
   Genes: g.1031.peg.1943 and unknown gene and g.1031.peg.1943 and g.1031.peg.1883 and g.1031.peg.1911

39. Galactitol transport via PEP:Pyr PTS (GALTpts)
   galactitol [extracellular space] + Phosphoenolpyruvate [cytosol] -> Galactitol 1-phosphate [cytosol] + Pyruvate [cytosol]
   Genes: unknown genes and g.1031.peg.1911 and unknown genes

40. galacturonate transport in via proton symport (GALURt2r)
   D-Galacturonate [cytosol] + proton [cytosol] <-> D-Galacturonate [extracellular space] + proton [extracellular space]

41. D-galactose transport via ABC system (GALabc), EC 3.6.3.17
   ATP [cytosol] + D-Galactose [extracellular space] + Water [cytosol] -> ADP [cytosol] + D-Galactose [cytosol] + proton [cytosol] + hydrogenphosphate [cytosol]

42. D-glucosamine transport via PEP:Pyr PTS (GAMpts)
   D-Glucosamine [extracellular space] + Phosphoenolpyruvate [cytosol] -> D-Glucosamine 6-phosphate [cytosol] + Pyruvate [cytosol]
   Genes: unknown gene and g.1031.peg.1911

43. D-glucose transport via ABC system (GLCabc), EC 3.6.3.17
   ATP [cytosol] + D-glucose [extracellular space] + Water [cytosol] -> ADP [cytosol] + D-glucose [cytosol] + proton [cytosol] + hydrogenphosphate [cytosol]
   Genes: (g.1031.peg.2453 and g.1031.peg.2446 and unknown gene) or g.1031.peg.1312

44. D-glucose transport via PEP:Pyr PTS (GLCpts)
   D-glucose [extracellular space] + Phosphoenolpyruvate [cytosol] -> D-Glucose 6-phosphate [cytosol] + Pyruvate [cytosol]
   Genes: unknown genes and g.1031.peg.1911 and unknown genes

45. L-glutamine transport via ABC system (GLNabc), EC 3.6.3.21
   ATP [cytosol] + L-glutamine [extracellular space] + Water [cytosol] -> ADP [cytosol] + L-glutamine [cytosol] + proton [cytosol] + hydrogenphosphate [cytosol]
   Genes: g.1031.peg.163 and unknown genes

46. Glycyl-L-asparagine transport via ABC system (GLYASNabc)
   ATP [cytosol] + Glycyl-L-asparagine [extracellular space] + Water [cytosol] -> ADP [cytosol] + Glycyl-L-asparagine [cytosol] + proton [cytosol] + hydrogenphosphate [cytosol]
   Genes: (g.1031.peg.2239 or g.1031.peg.69) or g.1031.peg.628 or (g.1031.peg.194 or g.1031.peg.2967) or (g.1031.peg.2479 or g.1031.peg.433 or g.1031.peg.2130)

47. Glycyl-L-aspartate transport via ABC system (GLYASPabc)
   ATP [cytosol] + Glycyl-L-aspartate [extracellular space] + Water [cytosol] -> ADP [cytosol] + Glycyl-L-aspartate [cytosol] + proton [cytosol] + hydrogenphosphate [cytosol]
   Genes: (g.1031.peg.69 or g.1031.peg.2239) or g.1031.peg.628 or (g.1031.peg.194 or g.1031.peg.2967) or (g.1031.peg.433 or g.1031.peg.2130 or g.1031.peg.2479)

48. Gly-Cys ABC transporter (GLYCYSabc)
   ATP [cytosol] + Gly-Cys [extracellular space] + Water [cytosol] -> ADP [cytosol] + Gly-Cys [cytosol] + proton [cytosol] + hydrogenphosphate [cytosol]
   Genes: (g.1031.peg.2239 or g.1031.peg.69) or g.1031.peg.628 or (g.1031.peg.2967 or g.1031.peg.194) or (g.1031.peg.2479 or g.1031.peg.2130 or g.1031.peg.433)

49. Glycyl-L-glutamine transport via ABC system (GLYGLNabc)
   ATP [cytosol] + Glycyl-L-glutamine [extracellular space] + Water [cytosol] -> ADP [cytosol] + Glycyl-L-glutamine [cytosol] + proton [cytosol] + hydrogenphosphate [cytosol]
   Genes: (g.1031.peg.69 or g.1031.peg.2239) or g.1031.peg.628 or (g.1031.peg.2967 or g.1031.peg.194) or (g.1031.peg.2479 or g.1031.peg.2130 or g.1031.peg.433)

50. Glycyl-L-glutamate transport via ABC system (GLYGLUabc)
   ATP [cytosol] + Glycyl-L-glutamate [extracellular space] + Water [cytosol] -> ADP [cytosol] + Glycyl-L-glutamate [cytosol] + proton [cytosol] + hydrogenphosphate [cytosol]
   Genes: (g.1031.peg.2239 or g.1031.peg.69) or g.1031.peg.628 or (g.1031.peg.2967 or g.1031.peg.194) or (g.1031.peg.2479 or g.1031.peg.433 or g.1031.peg.2130)

51. Transport of Glycylleucine by the Apical Pept1 Amino Acid Transporters (GLYLEUPEPT1tc)
   Glycylleucine [extracellular space] + proton [extracellular space] -> Glycylleucine [cytosol] + proton [cytosol]
   Genes: (g.1031.peg.2239 or g.1031.peg.69) or g.1031.peg.628 or (g.1031.peg.2967 or g.1031.peg.194) or (g.1031.peg.2130 or g.1031.peg.433 or g.1031.peg.2479)

52. Glycyl-L-methionine transport via ABC system (GLYMETabc)
   ATP [cytosol] + Glycyl-L-methionine [extracellular space] + Water [cytosol] -> ADP [cytosol] + Glycyl-L-methionine [cytosol] + proton [cytosol] + hydrogenphosphate [cytosol]
   Genes: (g.1031.peg.69 or g.1031.peg.2239) or g.1031.peg.628 or (g.1031.peg.2967 or g.1031.peg.194) or (g.1031.peg.2479 or g.1031.peg.433 or g.1031.peg.2130)

53. Glycyl-L-phenylalanine transport via ABC system (GLYPHEabc)
   ATP [cytosol] + Glycylphenylalanine [extracellular space] + Water [cytosol] -> ADP [cytosol] + Glycylphenylalanine [cytosol] + proton [cytosol] + hydrogenphosphate [cytosol]
   Genes: (g.1031.peg.69 or g.1031.peg.2239) or g.1031.peg.628 or (g.1031.peg.2967 or g.1031.peg.194) or (g.1031.peg.2479 or g.1031.peg.2130 or g.1031.peg.433)

54. Glycyl-L-proline transport via ABC system (GLYPROabc)
   ATP [cytosol] + Glycylproline [extracellular space] + Water [cytosol] -> ADP [cytosol] + Glycylproline [cytosol] + proton [cytosol] + hydrogenphosphate [cytosol]
   Genes: (g.1031.peg.69 or g.1031.peg.2239) or g.1031.peg.628 or (g.1031.peg.194 or g.1031.peg.2967) or (g.1031.peg.2130 or g.1031.peg.433 or g.1031.peg.2479)

55. Glycyl-L-tyrosine transport via ABC system (GLYTYRabc)
   ATP [cytosol] + Glycyl-L-tyrosine [extracellular space] + Water [cytosol] -> ADP [cytosol] + Glycyl-L-tyrosine [cytosol] + proton [cytosol] + hydrogenphosphate [cytosol]
   Genes: (g.1031.peg.2239 or g.1031.peg.69) or g.1031.peg.628 or (g.1031.peg.2967 or g.1031.peg.194) or (g.1031.peg.2479 or g.1031.peg.433 or g.1031.peg.2130)

56. Glycine Reversible Transport via Proton Symport (GLYt2r)
   Glycine [extracellular space] + proton [extracellular space] <-> Glycine [cytosol] + proton [cytosol]

57. glutathione transport (GTHRDt2)
   Reduced glutathione [extracellular space] -> Reduced glutathione [cytosol]

58. guanine transport in via proton symport (GUAt2)
   Guanine [extracellular space] + proton [extracellular space] -> Guanine [cytosol] + proton [cytosol]

59. H2O Transport via Diffusion (H2Ot)
   Water [extracellular space] <-> Water [cytosol]

60. Heme transport via ABC system (HEMEti), EC 3.6.3.41
   ATP [cytosol] + Water [cytosol] + Protoheme [extracellular space] -> ADP [cytosol] + proton [cytosol] + Protoheme [cytosol] + hydrogenphosphate [cytosol]

61. Hypoxanthine Transport (HYXNt)
   Hypoxanthine [extracellular space] <-> Hypoxanthine [cytosol]
   Genes: g.1031.peg.1529

62. L-isoleucine transport via ABC system (ILEabc)
   ATP [cytosol] + Water [cytosol] + L-isoleucine [extracellular space] -> ADP [cytosol] + proton [cytosol] + L-isoleucine [cytosol] + hydrogenphosphate [cytosol]
   Genes: g.1031.peg.1017 or (g.1031.peg.1001 or g.1031.peg.1608) or g.1031.peg.1448 or g.1031.peg.1324 or g.1031.peg.1055

63. Inulin import through ABC transport system (INULINabc)
   ATP [cytosol] + Water [cytosol] + Chicory inulin [extracellular space] -> ADP [cytosol] + proton [cytosol] + Chicory inulin [cytosol] + hydrogenphosphate [cytosol]

64. lactose transport via ABC system (import) (LCTSabc)
   ATP [cytosol] + Water [cytosol] + Lactose [extracellular space] -> ADP [cytosol] + proton [cytosol] + Lactose [cytosol] + hydrogenphosphate [cytosol]
   Genes: g.1031.peg.61 and g.1031.peg.1390 and unknown gene

65. L-leucine transport via ABC system (LEUabc)
   ATP [cytosol] + Water [cytosol] + L-leucine [extracellular space] -> ADP [cytosol] + proton [cytosol] + L-leucine [cytosol] + hydrogenphosphate [cytosol]
   Genes: g.1031.peg.1017 or (g.1031.peg.1001 or g.1031.peg.1608) or g.1031.peg.1448 or g.1031.peg.1324 or g.1031.peg.1055

66. L-Lactate Reversible Transport via Proton Symport (L_LACt2r)
   proton [extracellular space] + L-lactate [extracellular space] <-> proton [cytosol] + L-lactate [cytosol]
   Genes: g.1031.peg.2724

67. maltohexaose transport via ABC system (MALTHXabc)
   ATP [cytosol] + Water [cytosol] + Maltohexaose [extracellular space] -> ADP [cytosol] + proton [cytosol] + Maltohexaose [cytosol] + hydrogenphosphate [cytosol]
   Genes: (g.1031.peg.2079 or g.1031.peg.1032) or (g.1031.peg.1859 or g.1031.peg.2058) or g.1031.peg.1775 or (g.1031.peg.2376 or g.1031.peg.1241)

68. Maltotriose transport via ABC system (MALTTRabc), EC 3.6.3
   ATP [cytosol] + Water [cytosol] + maltotriose [extracellular space] -> ADP [cytosol] + proton [cytosol] + maltotriose [cytosol] + hydrogenphosphate [cytosol]
   Genes: (g.1031.peg.1859 or g.1031.peg.2058) and (g.1031.peg.2079 or g.1031.peg.1032) and (g.1031.peg.1241 or g.1031.peg.2376) and g.1031.peg.1775

69. maltose transport via ABC system (MALTabc), EC 3.6.3.19
   ATP [cytosol] + Water [cytosol] + Maltose [extracellular space] -> ADP [cytosol] + proton [cytosol] + Maltose [cytosol] + hydrogenphosphate [cytosol]
   Genes: g.1031.peg.1775 or (g.1031.peg.2453 and g.1031.peg.2446 and unknown gene) or g.1031.peg.1312 or (g.1031.peg.1390 and unknown gene and g.1031.peg.61) or ((g.1031.peg.1241 or g.1031.peg.2376) and (g.1031.peg.2058 or g.1031.peg.1859) and (g.1031.peg.2079 or g.1031.peg.1032))

70. maltose transport via PEP:Pyr PTS (MALTpts)
   Maltose [extracellular space] + Phosphoenolpyruvate [cytosol] -> Maltose 6-phosphate [cytosol] + Pyruvate [cytosol]
   Genes: g.1031.peg.1911 and unknown genes

71. mannotriose transport via ABC transporter (MANTRabc)
   ATP [cytosol] + Water [cytosol] + mannotriose (beta-1,4) [extracellular space] -> ADP [cytosol] + proton [cytosol] + mannotriose (beta-1,4) [cytosol] + hydrogenphosphate [cytosol]

72. mannose transport via ABC transporter (MANabc)
   ATP [cytosol] + Water [cytosol] + D-Mannose [extracellular space] -> ADP [cytosol] + proton [cytosol] + D-Mannose [cytosol] + hydrogenphosphate [cytosol]

73. D-mannose transport via PEP:Pyr PTS (MANpts)
   D-Mannose [extracellular space] + Phosphoenolpyruvate [cytosol] -> D-Mannose 6-phosphate [cytosol] + Pyruvate [cytosol]
   Genes: unknown genes and g.1031.peg.1911

74. melibiose transport via ABC system (import) (MELIBabc)
   ATP [cytosol] + Water [cytosol] + Melibiose [extracellular space] -> ADP [cytosol] + proton [cytosol] + Melibiose [cytosol] + hydrogenphosphate [cytosol]

75. Methanol Diffusion (MEOHt2)
   methanol [extracellular space] <-> methanol [cytosol]

76. L-methionyl-L-alanine transport via ABC system (METALAabc)
   ATP [cytosol] + Water [cytosol] + L-methionyl-L-alanine [extracellular space] -> ADP [cytosol] + proton [cytosol] + L-methionyl-L-alanine [cytosol] + hydrogenphosphate [cytosol]
   Genes: (g.1031.peg.2239 or g.1031.peg.69) or g.1031.peg.628 or (g.1031.peg.2967 or g.1031.peg.194) or (g.1031.peg.2130 or g.1031.peg.433 or g.1031.peg.2479)

77. D-methionine transport via ABC system (METDabc)
   ATP [cytosol] + Water [cytosol] + D-Methionine [extracellular space] -> ADP [cytosol] + proton [cytosol] + D-Methionine [cytosol] + hydrogenphosphate [cytosol]
   Genes: g.1031.peg.35 and g.1031.peg.126 and unknown gene

78. L-methionine S-oxide transport via ABC system (METSOX1abc)
   ATP [cytosol] + Water [cytosol] + L-Methionine Sulfoxide [extracellular space] -> ADP [cytosol] + proton [cytosol] + L-Methionine Sulfoxide [cytosol] + hydrogenphosphate [cytosol]
   Genes: g.1031.peg.126 and g.1031.peg.35 and unknown gene

79. L-methionine R-oxide transport via ABC system (METSOX2abc)
   ATP [cytosol] + Water [cytosol] + L-methionine-R-sulfoxide [extracellular space] -> ADP [cytosol] + proton [cytosol] + L-methionine-R-sulfoxide [cytosol] + hydrogenphosphate [cytosol]
   Genes: unknown gene and g.1031.peg.126 and g.1031.peg.35

80. L-methionine transport via ABC system (METabc)
   ATP [cytosol] + Water [cytosol] + L-methionine [extracellular space] -> ADP [cytosol] + proton [cytosol] + L-methionine [cytosol] + hydrogenphosphate [cytosol]
   Genes: unknown gene and g.1031.peg.126 and g.1031.peg.35

81. magnesium transport via ABC system (MG2abc), EC 3.6.3.2
   ATP [cytosol] + Water [cytosol] + magnesium [extracellular space] -> ADP [cytosol] + proton [cytosol] + magnesium [cytosol] + hydrogenphosphate [cytosol]

82. Menaquinone secretion (menaquinone 7) (MK7te)
   Menaquinone 7 [extracellular space] -> Menaquinone 7 [cytosol]

83. mannitol transport via PEP:Pyr PTS (MNLpts)
   D-Mannitol [extracellular space] + Phosphoenolpyruvate [cytosol] -> D-Mannitol 1-phosphate [cytosol] + Pyruvate [cytosol]
   Genes: unknown genes and g.1031.peg.1911 and unknown genes

84. manganese transport in via proton symport (MNt2)
   proton [extracellular space] + Mn2+ [extracellular space] -> proton [cytosol] + Mn2+ [cytosol]
   Genes: g.1031.peg.1450 or g.1031.peg.90

85. Nicotinic acid transport by proton symport reversible (NACt2r)
   proton [cytosol] + Nicotinate [cytosol] <-> proton [extracellular space] + Nicotinate [extracellular space]

86. Transport of Ammonium ion (NH4tb), EC 3.2.1.18
   Ammonium [extracellular space] <-> Ammonium [cytosol]

87. O2 Transport (Diffusion) (O2t)
   O2 [extracellular space] <-> O2 [cytosol]

88. L-phenylalanine reversible transport via proton symport (PHEt2r)
   proton [extracellular space] + L-phenylalanine [extracellular space] <-> proton [cytosol] + L-phenylalanine [cytosol]

89. phosphate transport via ABC system (PIabc), EC 3.6.3.27
   ATP [cytosol] + Water [cytosol] + hydrogenphosphate [extracellular space] -> ADP [cytosol] + proton [cytosol] + 2 hydrogenphosphate [cytosol]
   Genes: g.1031.peg.381 and g.1031.peg.1507 and g.1031.peg.824 and (g.1031.peg.2719 or g.1031.peg.140)

90. Transport of Orthophosphate (PIt6b), EC 3.2.1.18
   proton [extracellular space] + hydrogenphosphate [extracellular space] <-> proton [cytosol] + hydrogenphosphate [cytosol]
   Genes: g.1031.peg.1762

91. Diphosphate exporter (PPIte)
   Diphosphate [cytosol] -> Diphosphate [extracellular space]
   Genes: g.1031.peg.1762

92. Pyridoxamine transport via ECF transporter (PYDAMabc)
   ATP [cytosol] + Water [cytosol] + Pyridoxamine [extracellular space] -> ADP [cytosol] + proton [cytosol] + hydrogenphosphate [cytosol] + Pyridoxamine [cytosol]

93. Pyridoxine transport via ECF transporter (PYDXNabc)
   ATP [cytosol] + Water [cytosol] + Pyridoxine [extracellular space] -> ADP [cytosol] + proton [cytosol] + hydrogenphosphate [cytosol] + Pyridoxine [cytosol]

94. Pyridoxal transport via ECF transporter (PYDXabc)
   ATP [cytosol] + Water [cytosol] + Pyridoxal [extracellular space] -> ADP [cytosol] + proton [cytosol] + hydrogenphosphate [cytosol] + Pyridoxal [cytosol]

95. raffinose transport via ABC system (import) (RAFFabc)
   ATP [cytosol] + Water [cytosol] + Raffinose [extracellular space] -> ADP [cytosol] + proton [cytosol] + hydrogenphosphate [cytosol] + Raffinose [cytosol]

96. riboflavin transport in via proton symport reversible (RIBFLVt2r)
   proton [extracellular space] + Riboflavin [extracellular space] <-> proton [cytosol] + Riboflavin [cytosol]
   Genes: g.1031.peg.1651

97. L-rhamnose transport via proton symport (RMNt2)
   proton [extracellular space] + L-Rhamnose [extracellular space] <-> proton [cytosol] + L-Rhamnose [cytosol]

98. salicin transport via PEP:Pyr PTS (SALCpts)
   Phosphoenolpyruvate [cytosol] + Salicin [extracellular space] -> Pyruvate [cytosol] + Salicin 6-phosphate [cytosol]
   Genes: unknown genes and g.1031.peg.1911

99. D sorbitol transport via PEPPyr PTS (SBTpts)
   Phosphoenolpyruvate [cytosol] + D-glucitol [extracellular space] -> Pyruvate [cytosol] + D-Sorbitol 6-phosphate [cytosol]
   Genes: unknown genes and g.1031.peg.1911

100. sulfate transport in via proton symport (SO4t2)
   proton [extracellular space] + sulfate [extracellular space] <-> proton [cytosol] + sulfate [cytosol]

101. spermidine transport via ABC system (SPMDabc), EC 3.6.3.31
   ATP [cytosol] + Water [cytosol] + Spermidine [extracellular space] -> ADP [cytosol] + proton [cytosol] + hydrogenphosphate [cytosol] + Spermidine [cytosol]

102. stachyose transport via ABC system (import) (STYSabc)
   ATP [cytosol] + Water [cytosol] + Stachyose [extracellular space] -> ADP [cytosol] + proton [cytosol] + hydrogenphosphate [cytosol] + Stachyose [cytosol]

103. succinate transport via proton symport (SUCCt2r)
   proton [extracellular space] + Succinate [extracellular space] <-> proton [cytosol] + Succinate [cytosol]

104. sucrose transport via PEP:Pyr PTS (SUCpts), EC 2.7.1.69
   Phosphoenolpyruvate [cytosol] + Sucrose [extracellular space] -> Pyruvate [cytosol] + Sucrose 6-phosphate [cytosol]
   Genes: unknown genes and g.1031.peg.1911

105. Thiamine Transport in via Proton Antiport (THMt3)
   proton [cytosol] + Thiamin [extracellular space] <-> proton [extracellular space] + Thiamin [cytosol]

106. trehalose transport via PEP:Pyr PTS (TREpts), EC 2.7.1.69
   Phosphoenolpyruvate [cytosol] + Trehalose [extracellular space] -> Pyruvate [cytosol] + alpha,alpha-Trehalose 6-phosphate [cytosol]
   Genes: g.1031.peg.1911 and unknown genes

107. uracil transport in via proton symport reversible (URAt2r)
   proton [extracellular space] + uracil [extracellular space] <-> proton [cytosol] + uracil [cytosol]
   Genes: g.1031.peg.1865

108. L-valine transport via ABC system (VALabc)
   ATP [cytosol] + Water [cytosol] + L-valine [extracellular space] -> ADP [cytosol] + proton [cytosol] + hydrogenphosphate [cytosol] + L-valine [cytosol]
   Genes: g.1031.peg.1017 or (g.1031.peg.1001 or g.1031.peg.1608) or g.1031.peg.1448 or g.1031.peg.1324 or g.1031.peg.1055

109. D-xylose transport via ABC system (XYLabc)
   ATP [cytosol] + Water [cytosol] + aldehydo-D-xylose [extracellular space] -> ADP [cytosol] + proton [cytosol] + hydrogenphosphate [cytosol] + aldehydo-D-xylose [cytosol]
   Genes: g.1031.peg.1288 and (g.1031.peg.1380 or g.1031.peg.1835) and g.1031.peg.1256

110. zinc transport via ABC system (ZNabc), EC 3.6.3.5
   ATP [cytosol] + Water [cytosol] + Zinc [extracellular space] -> ADP [cytosol] + proton [cytosol] + hydrogenphosphate [cytosol] + Zinc [cytosol]
   Genes: g.1031.peg.749 and g.1031.peg.856 and g.1031.peg.911

111. Major Facilitator(MFS) TCDB:2.A.1.14.6 (r2137)
   Chloride [extracellular space] <-> Chloride [cytosol]
   Genes: g.1031.peg.2338

112. potassium transport via uniport reversible (facilitated diffusion) (Kt1r)
   potassium [extracellular space] <-> potassium [cytosol]

113. potassium proton antiporter irreversible (Kt3)
   proton [extracellular space] + potassium [cytosol] -> proton [cytosol] + potassium [extracellular space]
   Genes: g.1031.peg.545 or (g.1031.peg.553 or g.1031.peg.457)

114. D-ribose transport out via ABC system (RIBABCte)
   ATP [cytosol] + Water [cytosol] + D-ribose [cytosol] -> ADP [cytosol] + proton [cytosol] + hydrogenphosphate [cytosol] + D-ribose [extracellular space]
   Genes: (g.1031.peg.1569 or g.1031.peg.2399 or g.1031.peg.2443) and (g.1031.peg.2517 or g.1031.peg.2086 or g.1031.peg.2381) and unknown genes

115. D-ribose transport via ABC system (RIBabc), EC 3.6.3.17
   ATP [cytosol] + Water [cytosol] + D-ribose [extracellular space] -> ADP [cytosol] + proton [cytosol] + hydrogenphosphate [cytosol] + D-ribose [cytosol]
   Genes: (g.1031.peg.2443 or g.1031.peg.2399 or g.1031.peg.1569) and unknown genes and (g.1031.peg.2086 or g.1031.peg.2517 or g.1031.peg.2381)